Galactose metabolism in Eubacterium hallii DSM 3353
Subsystem of AGORA2 Eubacterium hallii DSM 3353, a genome-scale metabolic model of Eubacterium hallii DSM 3353, version 2.01. It holds 6 reactions and 7 genes.

- Galactitol 1-phosphate + NAD+ ⇌ H+ + NADH + D-Tagatose 6-phosphate in the cytosol. Galactitol-1-phosphate dehydrogenase (EC 1.1.1.251), encoded by 411469.3.peg.203. MetaNetX MNXR2713.
- H2O + Lactose → D-Galactose + D-glucose in the cytosol. b-galactosidase (EC 3.2.1.23), encoded by 411469.3.peg.1490. MetaNetX MNXR93705.
- ATP + D-Galactose → ADP + D-galactopyranose 1-phosphate + H+ in the cytosol. Galactokinase (EC 2.7.1.6), encoded by 411469.3.peg.941. MetaNetX MNXR32659.
- D-galactopyranose 1-phosphate + H+ + UTP ⇌ Diphosphate + UDP-D-galactose(2-) in the cytosol. Galactose-1-Phosphate Uridylyltransferase (EC 2.7.7.10, 2.7.7.64), encoded by 411469.3.peg.942. Rhea 14212; KEGG R00502; MetaNetX MNXR100014.
- UDPglucose ⇌ UDP-D-galactose(2-) in the cytosol. UDPglucose 4-Epimerase (EC 5.1.3.2), encoded by 411469.3.peg.2223 or 411469.3.peg.2636 or 411469.3.peg.2646. KEGG R00291; MetaNetX MNXR105057.
- D-galactopyranose 1-phosphate + UDPglucose ⇌ D-Glucose 1-phosphate + UDP-D-galactose(2-) in the cytosol. UDPglucose-Hexose-1-Phosphate Uridylyltransferase (EC 2.7.7.12), no gene assigned. KEGG R00955; MetaNetX MNXR105090.

Genes: 411469.3.peg.941, 411469.3.peg.942, 411469.3.peg.203, 411469.3.peg.1490, 411469.3.peg.2223, 411469.3.peg.2636, 411469.3.peg.2646